SRR9220556.asm1 (Gibbons-Lab/2021_microbiome_course_data): Phenylalanine metabolism
Organism: an organism or community that the file does not name
4 reactions and 8 genes.
The model file names no subsystems; reactions are grouped by the subsystem or pathway that their identifiers have in BiGG, VMH, KEGG or MetaCyc, so a group may be only a fragment of its pathway.

1. Phenethylamine oxidase, EC 1.4.3.21, 1.4.3.22, 1.4.3.4, 1.4.3.6
   H2O + O2 + Phenethylamine => Hydrogen peroxide + Ammonium + Phenylacetaldehyde  (cytosol)
   Genes: k141_54_19
   Rhea 25265, 25266; KEGG R02613; MetaNetX MNXR102461

2. Phenylacetyl-CoA oxygenase/reductase
   Hydrogen + O2 + Phenylacetyl-CoA => 1,2-Dihydroxy-1,2-dihydrophenylacetyl-CoA  (cytosol)
   Genes: k141_6_2 and k141_6_3 and k141_6_4 and k141_6_5 and k141_6_6
   MetaNetX MNXR102613

3. D Amino acid dehydrogenase  phe D
   FAD + H2O + D-phenylalanine + 2 H+ => FADH2 + Ammonium + Phenylpyruvate  (cytosol)
   Genes: k141_159_91

4. Phenylpyruvate:oxygen oxidoreductase (hydroxylating,decarboxylating), EC 1.13.11.27
   O2 + Phenylpyruvate => 2-Hydroxyphenylacetate + CO2  (cytosol)
   Genes: k141_121_14
   Rhea 31107, 31108; KEGG R01372; MetaNetX MNXR126511

Genes: k141_54_19, k141_6_2, k141_6_3, k141_6_4, k141_6_5, k141_6_6, k141_159_91, k141_121_14